Pathway: Metabolic pathways - Streptococcus pseudopneumoniae (part 4 of 4)
KEGG pathway std01100
Organism: Streptococcus pseudopneumoniae (Prokaryotes > Bacteria > Bacilli > Streptococcus)
Derived from the reference map by orthology, which does not show that the pathway is active here.

[Further reactions]
Thymine <=> Thymidine. Thymidine + Orthophosphate <=> Thymine + 2-Deoxy-D-ribose 1-phosphate (R01570, EC 2.4.2.2). Catalysed by pyrimidine-nucleoside phosphorylase: SPPN_04255.
Thymidine <=> dTMP. ATP + Thymidine <=> ADP + dTMP (R01567, EC 2.7.1.21). Catalysed by thymidine kinase: SPPN_05105.
Thymidine <=> dTMP. dTMP + H2O <=> Thymidine + Orthophosphate (R01569, EC 3.1.3.-). Catalysed by pyrimidine 5'-nucleotidase: SPPN_05690.
Biotin <=> Biotinyl-5'-AMP. ATP + Biotin <=> Diphosphate + Biotinyl-5'-AMP (R01074, EC 6.3.4.15). Catalysed by BirA family transcriptional regulator, biotin operon repressor / biotin---[acetyl-CoA-carboxylase] ligase: SPPN_09655.
Biotinyl-5'-AMP <=> Holo-[carboxylase]. Biotinyl-5'-AMP + Apo-[carboxylase] <=> AMP + Holo-[carboxylase] (R05145, EC 6.3.4.15). Catalysed by BirA family transcriptional regulator, biotin operon repressor / biotin---[acetyl-CoA-carboxylase] ligase: SPPN_09655.
HCO3- <=> CO2. HCO3- + H+ <=> CO2 + H2O (R10092, EC 4.2.1.1). Catalysed by carbonic anhydrase: SPPN_00495.
Starch <=> Dextrin. Starch <=> Dextrin + Maltose (R02112, EC 3.2.1.1). Catalysed by alpha-amylase: SPPN_06835.
Maltodextrin <=> Maltose. Maltodextrin + H2O <=> Maltose (R11262, EC 3.2.1.1). Catalysed by alpha-amylase: SPPN_06835.
Maltose <=> D-Glucose. Amylose + n D-Glucose <=> n Maltose (R05196, EC 2.4.1.25). Catalysed by 4-alpha-glucanotransferase: SPPN_10725.
S-Adenosyl-L-homocysteine <=> S-Inosyl-L-homocysteine. S-Adenosyl-L-homocysteine + H2O <=> S-Inosyl-L-homocysteine + Ammonia (R00193, EC 3.5.4.28). Catalysed by 5-methylthioadenosine/S-adenosylhomocysteine deaminase: SPPN_06680.
Tetrahydrobiopterin <=> 7,8-Dihydrobiopterin. Tetrahydrobiopterin + NADP+ <=> 7,8-Dihydrobiopterin + NADPH + H+ (R11765, EC 1.5.1.3). Catalysed by dihydrofolate reductase: SPPN_07715.
N-Acetylneuraminate <=> N-Acetyl-D-mannosamine. N-Acetylneuraminate <=> N-Acetyl-D-mannosamine + Pyruvate (R01811, EC 4.1.3.3). Catalysed by N-acetylneuraminate lyase: SPPN_08165.
Galactosylceramide <=> GM4. Galactosylceramide + N-Acetylneuraminate <=> GM4 + H2O (R04018, EC 3.2.1.18). Catalysed by sialidase-1: SPPN_08220.
Propanoate <=> Propanoyl phosphate. ATP + Propanoate <=> ADP + Propanoyl phosphate (R01353, EC 2.7.2.1). Catalysed by acetate kinase: SPPN_10405.
D-Galactosamine 6-phosphate <=> D-Tagatose 6-phosphate. D-Galactosamine 6-phosphate + H2O <=> D-Tagatose 6-phosphate + Ammonia (R08365, EC 3.5.99.-). Catalysed by D-galactosamine 6-phosphate deaminase/isomerase: SPPN_00865.
D-Tagatose 6-phosphate <=> D-Tagatose 1,6-bisphosphate. D-Tagatose 6-phosphate + ATP <=> D-Tagatose 1,6-bisphosphate + ADP (R03236, EC 2.7.1.11, 2.7.1.144). Catalysed by 6-phosphofructokinase 1: SPPN_04535; tagatose 6-phosphate kinase: SPPN_05790.
D-Tagatose 1,6-bisphosphate <=> D-Glyceraldehyde 3-phosphate. D-Tagatose 1,6-bisphosphate <=> Glycerone phosphate + D-Glyceraldehyde 3-phosphate (R01069, EC 4.1.2.40). Catalysed by tagatose 1,6-diphosphate aldolase: SPPN_05785.
D-Tagatose 6-phosphate <=> D-Tagatose 1,6-bisphosphate. CTP + D-Tagatose 6-phosphate <=> CDP + D-Tagatose 1,6-bisphosphate (R03237, EC 2.7.1.11). Catalysed by 6-phosphofructokinase 1: SPPN_04535.
D-Tagatose 6-phosphate <=> D-Tagatose 1,6-bisphosphate. UTP + D-Tagatose 6-phosphate <=> UDP + D-Tagatose 1,6-bisphosphate (R03238, EC 2.7.1.11). Catalysed by 6-phosphofructokinase 1: SPPN_04535.
D-Tagatose 6-phosphate <=> D-Tagatose 1,6-bisphosphate. ITP + D-Tagatose 6-phosphate <=> IDP + D-Tagatose 1,6-bisphosphate (R03239, EC 2.7.1.11). Catalysed by 6-phosphofructokinase 1: SPPN_04535.
Glycerone <=> Glycerone phosphate. Phosphoenolpyruvate + Glycerone <=> Pyruvate + Glycerone phosphate (R01012, EC 2.7.1.121). Catalysed by phosphoenolpyruvate---glycerone phosphotransferase subunit DhaK: SPPN_05705; phosphoenolpyruvate---glycerone phosphotransferase subunit DhaL: SPPN_05700; phosphoenolpyruvate---glycerone phosphotransferase subunit DhaM: SPPN_05695.
Agmatine <=> N-Carbamoylputrescine. Agmatine + H2O <=> N-Carbamoylputrescine + Ammonia (R01416, EC 3.5.3.12). Catalysed by agmatine deiminase: SPPN_06425.
N-Carbamoylputrescine <=> Putrescine. N-Carbamoylputrescine + H2O <=> Putrescine + CO2 + Ammonia (R01152, EC 3.5.1.53). Catalysed by N-carbamoylputrescine amidase: SPPN_06420.
Putrescine <=> N-Acetylputrescine. Acetyl-CoA + Putrescine <=> CoA + N-Acetylputrescine (R01154, EC 2.3.1.57). Catalysed by diamine N-acetyltransferase: SPPN_00790.
Agmatine <=> N1-[(S)-3-amino-3-carboxypropyl]agmatine. N1-[(S)-3-amino-3-carboxypropyl]agmatine + NADP+ + H2O <=> Agmatine + L-Aspartate 4-semialdehyde + NADPH + H+ (R13291, EC 1.5.1.55). Catalysed by carboxyaminopropylagmatine dehydrogenase: SPPN_06435.
N1-[(S)-3-amino-3-carboxypropyl]agmatine <=> N1-(3-Aminopropyl)agmatine. N1-[(S)-3-amino-3-carboxypropyl]agmatine <=> N1-(3-Aminopropyl)agmatine + CO2 (R13284, EC 4.1.1.127). Catalysed by carboxyaminopropylagmatine decarboxylase: SPPN_06430.
3,4-Dihydroxymandelaldehyde <=> 3,4-Dihydroxyphenylethyleneglycol. 3,4-Dihydroxyphenylethyleneglycol + NAD+ <=> 3,4-Dihydroxymandelaldehyde + NADH + H+ (R04880, EC 1.1.1.1). Catalysed by alcohol dehydrogenase: SPPN_10495; acetaldehyde dehydrogenase / alcohol dehydrogenase: SPPN_10360; alcohol dehydrogenase, propanol-preferring: SPPN_02165.
3'-Phosphoadenylyl sulfate <=> Adenylyl sulfate. 3'-Phosphoadenylyl sulfate + H2O <=> Adenylyl sulfate + Orthophosphate (R00508, EC 3.1.3.7). Catalysed by bifunctional oligoribonuclease and PAP phosphatase NrnA: SPPN_04645.
UDP-L-arabinose <=> UDP-L-arabinofuranose (R09009, EC 5.4.99.9). Catalysed by UDP-galactopyranose mutase: SPPN_02380.
Lactose <=> alpha-D-Glucose + D-Galactose. Lactose + H2O <=> alpha-D-Glucose + D-Galactose (R01678, EC 3.2.1.23). Catalysed by beta-galactosidase: SPPN_03395.
Lactose <=> Lactose 6'-phosphate. Protein N(pi)-phospho-L-histidine + Lactose <=> Protein histidine + Lactose 6'-phosphate (R04393, EC 2.7.1.207). Catalysed by lactose PTS system EIIA component: SPPN_05770; lactose PTS system EIICB component: SPPN_05765.
Lactose 6'-phosphate <=> D-Galactose 6-phosphate. Lactose 6'-phosphate + H2O <=> beta-D-Glucose + D-Galactose 6-phosphate (R03256, EC 3.2.1.85). Catalysed by 6-phospho-beta-galactosidase: SPPN_05760.
D-Galactose 6-phosphate <=> D-Tagatose 6-phosphate (R03240, EC 5.3.1.26). Catalysed by galactose-6-phosphate isomerase: SPPN_05795, SPPN_05800.
Raffinose <=> Melibiose. Raffinose + H2O <=> Melibiose + D-Fructose (R02410, EC 3.2.1.26). Catalysed by beta-fructofuranosidase: SPPN_08480, SPPN_09200.
Stachyose <=> D-Gal alpha 1->6D-Gal alpha 1->6D-Glucose. Stachyose + H2O <=> D-Gal alpha 1->6D-Gal alpha 1->6D-Glucose + D-Fructose (R03635, EC 3.2.1.26). Catalysed by beta-fructofuranosidase: SPPN_08480, SPPN_09200.
sn-Glycerol 3-phosphate <=> Glycerone phosphate. sn-Glycerol 3-phosphate + NAD+ <=> Glycerone phosphate + NADH + H+ (R00842, EC 1.1.1.94). Catalysed by glycerol-3-phosphate dehydrogenase (NAD(P)+): gpsA (SPPN_10610).
sn-Glycerol 3-phosphate <=> Glycerone phosphate. sn-Glycerol 3-phosphate + NADP+ <=> Glycerone phosphate + NADPH + H+ (R00844, EC 1.1.1.94). Catalysed by glycerol-3-phosphate dehydrogenase (NAD(P)+): gpsA.
sn-Glycerol 3-phosphate <=> Glycerone phosphate. sn-Glycerol 3-phosphate + Oxygen <=> Glycerone phosphate + Hydrogen peroxide (R00846, EC 1.1.3.21). Catalysed by alpha-glycerophosphate oxidase: SPPN_11135.
sn-Glycerol 3-phosphate <=> Glycerol. ATP + Glycerol <=> ADP + sn-Glycerol 3-phosphate (R00847, EC 2.7.1.30). Catalysed by glycerol kinase: glpK (SPPN_11140).
sn-Glycerol 3-phosphate <=> 1-Acyl-sn-glycerol 3-phosphate. Acyl phosphate + sn-Glycerol 3-phosphate <=> 1-Acyl-sn-glycerol 3-phosphate + Orthophosphate (R12241, EC 2.3.1.275). Catalysed by acyl phosphate:glycerol-3-phosphate acyltransferase: SPPN_04290.
1,2-Diacyl-sn-glycerol <=> Phosphatidate. ATP + 1,2-Diacyl-sn-glycerol <=> ADP + Phosphatidate (R02240, EC 2.7.1.107). Catalysed by diacylglycerol kinase (ATP): SPPN_05550.
Diglucosyldiacylglycerol <=> Glycerophosphoglycoglycerolipid. Phosphatidylglycerol + Diglucosyldiacylglycerol <=> 1,2-Diacyl-sn-glycerol + Glycerophosphoglycoglycerolipid (R05081, EC 2.7.8.20). Catalysed by lipoteichoic acid synthase: SPPN_06810.
1,2-Diacyl-sn-glycerol <=> 1,2-Diacyl-3-alpha-D-glucosyl-sn-glycerol. UDP-glucose + 1,2-Diacyl-sn-glycerol <=> UDP + 1,2-Diacyl-3-alpha-D-glucosyl-sn-glycerol (R10850, EC 2.4.1.337). Catalysed by 1,2-diacylglycerol 3-alpha-glucosyltransferase: SPPN_05205.
alpha-Kojibiosyldiacylglycerol <=> Glycerophosphoglycoglycerolipid. Phosphatidylglycerol + alpha-Kojibiosyldiacylglycerol <=> 1,2-Diacyl-sn-glycerol + Glycerophosphoglycoglycerolipid (R10849, EC 2.7.8.20). Catalysed by lipoteichoic acid synthase: SPPN_06810.
N-Acetyl-D-glucosamine 6-phosphate <=> D-Glucosamine 6-phosphate. N-Acetyl-D-glucosamine 6-phosphate + H2O <=> D-Glucosamine 6-phosphate + Acetate (R02059, EC 3.5.1.25). Catalysed by N-acetylglucosamine-6-phosphate deacetylase: SPPN_09270.
N-Acetyl-D-glucosamine 6-phosphate <=> N-Acetyl-D-mannosamine 6-phosphate (R02087, EC 5.1.3.9). Catalysed by N-acylglucosamine-6-phosphate 2-epimerase: SPPN_08210.
Globotriaosylceramide <=> Globoside. H2O + Globoside <=> N-Acetyl-D-galactosamine + Globotriaosylceramide (R05963, EC 3.2.1.52). Catalysed by hexosaminidase: SPPN_00830, SPPN_10995.
GM3 <=> GM2. GM2 + H2O <=> GM3 + N-Acetyl-D-galactosamine (R06004, EC 3.2.1.52). Catalysed by hexosaminidase: SPPN_00830, SPPN_10995.
CDP-diacylglycerol <=> Phosphatidylglycerophosphate. CDP-diacylglycerol + sn-Glycerol 3-phosphate <=> CMP + Phosphatidylglycerophosphate (R01801, EC 2.7.8.5). Catalysed by CDP-diacylglycerol---glycerol-3-phosphate 3-phosphatidyltransferase: SPPN_11305.
Phosphatidylglycerophosphate <=> Phosphatidylglycerol. Phosphatidylglycerophosphate + H2O <=> Phosphatidylglycerol + Orthophosphate (R02029, EC 3.1.3.27). Catalysed by phosphatidylglycerophosphatase: SPPN_09420.
Cardiolipin <=> Phosphatidylglycerol. 2 Phosphatidylglycerol <=> Cardiolipin + Glycerol (R07390, EC 2.7.8.-). Catalysed by cardiolipin synthase A/B: SPPN_01730.
D-Glucose 6-phosphate <=> D-Glucose. ATP + D-Glucose <=> ADP + D-Glucose 6-phosphate (R00299, EC 2.7.1.2). Catalysed by glucokinase: SPPN_03490.
D-Glucose 6-phosphate <=> D-Fructose 6-phosphate (R00771, EC 5.3.1.9). Catalysed by glucose-6-phosphate isomerase: pgi.
Lactosylceramide <=> Glucosylceramide. Lactosylceramide + H2O <=> Glucosylceramide + D-Galactose (R03355, EC 3.2.1.23). Catalysed by beta-galactosidase: SPPN_03395.
Lactosylceramide sulfate <=> Gangliotriaosylceramide-II3 sulfate. Gangliotriaosylceramide-II3 sulfate + H2O <=> Lactosylceramide sulfate + N-Acetyl-D-galactosamine (R12963, EC 3.2.1.52). Catalysed by hexosaminidase: SPPN_00830, SPPN_10995.
Cys-Gly <=> Glycine + L-Cysteine. Cys-Gly + H2O <=> L-Cysteine + Glycine (R00899, EC 3.4.11.2). Catalysed by aminopeptidase N: SPPN_04085.
R-S-Cysteinylglycine <=> S-Substituted L-cysteine. R-S-Cysteinylglycine + H2O <=> S-Substituted L-cysteine + Glycine (R04951, EC 3.4.11.2). Catalysed by aminopeptidase N: SPPN_04085.
Glutathione disulfide <=> Glutathione. 2 Glutathione + NADP+ <=> Glutathione disulfide + NADPH + H+ (R00115, EC 1.8.1.7). Catalysed by glutathione reductase (NADPH): SPPN_04015.
Glutathione disulfide <=> Glutathione. Hydrogen peroxide + 2 Glutathione <=> Glutathione disulfide + 2 H2O (R00274, EC 1.11.1.9). Catalysed by glutathione peroxidase: SPPN_09920.
L-Asparagine <=> L-Aspartate. ATP + L-Aspartate + Ammonia <=> AMP + Diphosphate + L-Asparagine (R00483, EC 6.3.1.1). Catalysed by aspartate--ammonia ligase: SPPN_10115.
L-Asparagine <=> L-Aspartate. L-Asparagine + H2O <=> L-Aspartate + Ammonia (R00485, EC 3.5.1.1). Catalysed by L-asparaginase: SPPN_10265.
ITP <=> IMP. ITP + H2O <=> IMP + Diphosphate (R00720, EC 3.6.1.66). Catalysed by XTP/dITP diphosphohydrolase: SPPN_09635.
ITP <=> IDP. ATP + IDP <=> ADP + ITP (R00722, EC 2.7.4.6). Catalysed by nucleoside-diphosphate kinase: ndk.
Ethanol <=> Acetaldehyde. Ethanol + NAD+ <=> Acetaldehyde + NADH + H+ (R00754, EC 1.1.1.1). Catalysed by alcohol dehydrogenase: SPPN_10495; acetaldehyde dehydrogenase / alcohol dehydrogenase: SPPN_10360; alcohol dehydrogenase, propanol-preferring: SPPN_02165.
D-Ribose <=> D-Ribose 5-phosphate. ATP + D-Ribose <=> ADP + D-Ribose 5-phosphate (R01051, EC 2.7.1.15). Catalysed by ribokinase: SPPN_06010.
ADP-ribose <=> D-Ribose 5-phosphate. ADP-ribose + H2O <=> AMP + D-Ribose 5-phosphate (R01054, EC 3.6.1.13, 3.6.1.-). Catalysed by ADP-ribose diphosphatase: SPPN_04985.
Butanal <=> Butanoyl-CoA. Butanal + CoA + NAD+ <=> Butanoyl-CoA + NADH + H+ (R01172, EC 1.2.1.10). Catalysed by acetaldehyde dehydrogenase / alcohol dehydrogenase: SPPN_10360.
L-Asparagine <=> 2-Oxosuccinamate. L-Asparagine + 2-Oxo acid <=> 2-Oxosuccinamate + L-Amino acid (R01346, EC 2.6.1.14). Catalysed by asparagine---oxo-acid transaminase: SPPN_07575.
Deoxycytidine <=> dCMP. dCMP + H2O <=> Deoxycytidine + Orthophosphate (R01664, EC 3.1.3.-). Catalysed by pyrimidine 5'-nucleotidase: SPPN_05690.
(R)-S-Lactoylglutathione <=> (R)-Lactate. (R)-S-Lactoylglutathione + H2O <=> Glutathione + (R)-Lactate (R01736, EC 3.1.2.6). Catalysed by hydroxyacylglutathione hydrolase: SPPN_08010.
O-Acetyl-L-homoserine <=> L-Homoserine. Acetyl-CoA + L-Homoserine <=> CoA + O-Acetyl-L-homoserine (R01776, EC 2.3.1.31). Catalysed by homoserine O-succinyltransferase/O-acetyltransferase: SPPN_07740.
O-Acetyl-L-homoserine <=> L-Homocysteine. O-Acetyl-L-homoserine + Thiosulfate + Thioredoxin + H+ <=> L-Homocysteine + Sulfite + Thioredoxin disulfide + Acetate (R02026). Catalysed by cystathionine gamma-synthase: SPPN_07480.
D-Mannitol 1-phosphate <=> D-Fructose 6-phosphate. D-Mannitol 1-phosphate + NAD+ <=> D-Fructose 6-phosphate + NADH + H+ (R00758, EC 1.1.1.17). Catalysed by mannitol-1-phosphate 5-dehydrogenase: SPPN_02040.
Nicotinamide-beta-riboside <=> Nicotinamide. Nicotinamide-beta-riboside + Orthophosphate <=> Nicotinamide + alpha-D-Ribose 1-phosphate (R02294, EC 2.4.2.1). Catalysed by purine-nucleoside phosphorylase: SPPN_04215; purine-nucleoside phosphorylase: deoD.
Nicotinamide D-ribonucleotide <=> NAD+. ATP + Nicotinamide D-ribonucleotide <=> Diphosphate + NAD+ (R00137, EC 2.7.7.1, 2.7.7.18). Catalysed by nicotinate-nucleotide adenylyltransferase: nadD; HTH-type transcriptional regulator, transcriptional repressor of NAD biosynthesis genes: SPPN_11175.
Nicotinamide-beta-riboside <=> Nicotinamide D-ribonucleotide. ATP + Nicotinamide-beta-riboside <=> ADP + Nicotinamide D-ribonucleotide (R02324, EC 2.7.1.22). Catalysed by HTH-type transcriptional regulator, transcriptional repressor of NAD biosynthesis genes: SPPN_11175.
Deoxycytidine <=> Deoxyuridine. Deoxycytidine + H2O <=> Deoxyuridine + Ammonia (R02485, EC 3.5.4.5). Catalysed by cytidine deaminase: SPPN_04265.
Deoxyuridine <=> dUMP. ATP + Deoxyuridine <=> ADP + dUMP (R02099, EC 2.7.1.21). Catalysed by thymidine kinase: SPPN_05105.
Deoxyuridine <=> dUMP. dUMP + H2O <=> Deoxyuridine + Orthophosphate (R02102, EC 3.1.3.-). Catalysed by pyrimidine 5'-nucleotidase: SPPN_05690.
Deoxyuridine <=> Uracil. Deoxyuridine + Orthophosphate <=> Uracil + 2-Deoxy-D-ribose 1-phosphate (R02484, EC 2.4.2.2, 2.4.2.1). Catalysed by pyrimidine-nucleoside phosphorylase: SPPN_04255; purine-nucleoside phosphorylase: SPPN_04215; purine-nucleoside phosphorylase: deoD.
(R)-S-Lactoylglutathione <=> Methylglyoxal. (R)-S-Lactoylglutathione <=> Glutathione + Methylglyoxal (R02530, EC 4.4.1.5). Catalysed by lactoylglutathione lyase: SPPN_07215.
Mannitol <=> D-Mannitol 1-phosphate. Protein N(pi)-phospho-L-histidine + Mannitol <=> Protein histidine + D-Mannitol 1-phosphate (R02704, EC 2.7.1.197). Catalysed by mannitol PTS system EIIA component: SPPN_02035; mannitol PTS system EIICBA or EIICB component: SPPN_02025.
beta-D-Fructose 6-phosphate <=> alpha-D-Glucose 6-phosphate. alpha-D-Glucose 6-phosphate <=> beta-D-Fructose 6-phosphate (R02740, EC 5.3.1.9). Catalysed by glucose-6-phosphate isomerase: pgi.
2-Deoxy-D-ribose 1-phosphate <=> 2-Deoxy-D-ribose 5-phosphate (R02749, EC 5.4.2.7). Catalysed by phosphopentomutase: SPPN_04205.
2-Deoxy-D-ribose 5-phosphate <=> D-Glyceraldehyde 3-phosphate. 2-Deoxy-D-ribose 5-phosphate <=> D-Glyceraldehyde 3-phosphate + Acetaldehyde (R01066, EC 4.1.2.4). Catalysed by deoxyribose-phosphate aldolase: SPPN_04260.
2-Deoxy-D-ribose 5-phosphate <=> Deoxyribose. 2-Deoxy-D-ribose 5-phosphate + ADP <=> Deoxyribose + ATP (R02750, EC 2.7.1.15). Catalysed by ribokinase: SPPN_06010.
3-Oxoacyl-[acyl-carrier protein] <=> (3R)-3-Hydroxyacyl-[acyl-carrier protein]. (3R)-3-Hydroxyacyl-[acyl-carrier protein] + NADP+ <=> 3-Oxoacyl-[acyl-carrier protein] + NADPH + H+ (R02767, EC 1.1.1.100). Catalysed by 3-oxoacyl-[acyl-carrier protein] reductase: fabG.
(3R)-3-Hydroxyacyl-[acyl-carrier protein] <=> trans-2,3-Dehydroacyl-[acyl-carrier protein]. (3R)-3-Hydroxyacyl-[acyl-carrier protein] <=> trans-2,3-Dehydroacyl-[acyl-carrier protein] + H2O (R10208, EC 4.2.1.59). Catalysed by 3-hydroxyacyl-[acyl-carrier-protein] dehydratase: fabZ.
UDP-N-acetylmuramoyl-L-alanine <=> UDP-N-acetylmuramoyl-L-alanyl-D-glutamate. ATP + UDP-N-acetylmuramoyl-L-alanine + D-Glutamate <=> ADP + Orthophosphate + UDP-N-acetylmuramoyl-L-alanyl-D-glutamate (R02783, EC 6.3.2.9). Catalysed by UDP-N-acetylmuramoylalanine--D-glutamate ligase: murD (SPPN_03580).
UDP-N-acetylmuramoyl-L-alanyl-D-glutamate <=> UDP-N-acetylmuramoyl-L-alanyl-gamma-D-glutamyl-L-lysine. ATP + UDP-N-acetylmuramoyl-L-alanyl-D-glutamate + L-Lysine <=> ADP + Orthophosphate + UDP-N-acetylmuramoyl-L-alanyl-gamma-D-glutamyl-L-lysine (R02786, EC 6.3.2.7). Catalysed by UDP-N-acetylmuramoyl-L-alanyl-D-glutamate-L-lysine ligase: SPPN_07500.
UDP-N-acetylmuramoyl-L-alanyl-gamma-D-glutamyl-L-lysine <=> UDPMurNAc(oyl-L-Ala-D-gamma-Glu-L-Lys-D-Ala-D-Ala). ATP + UDP-N-acetylmuramoyl-L-alanyl-gamma-D-glutamyl-L-lysine + D-Alanyl-D-alanine <=> ADP + Orthophosphate + UDPMurNAc(oyl-L-Ala-D-gamma-Glu-L-Lys-D-Ala-D-Ala) (R04573, EC 6.3.2.10). Catalysed by UDP-N-acetylmuramoyl-tripeptide--D-alanyl-D-alanine ligase: SPPN_08125.
UDPMurNAc(oyl-L-Ala-D-gamma-Glu-L-Lys-D-Ala-D-Ala) <=> MurAc(oyl-L-Ala-D-gamma-Glu-L-Lys-D-Ala-D-Ala)-diphospho-undecaprenol. UDPMurNAc(oyl-L-Ala-D-gamma-Glu-L-Lys-D-Ala-D-Ala) + di-trans,poly-cis-Undecaprenyl phosphate <=> UMP + MurAc(oyl-L-Ala-D-gamma-Glu-L-Lys-D-Ala-D-Ala)-diphospho-undecaprenol (R05629, EC 2.7.8.13). Catalysed by phospho-N-acetylmuramoyl-pentapeptide-transferase: mraY.
MurAc(oyl-L-Ala-D-gamma-Glu-L-Lys-D-Ala-D-Ala)-diphospho-undecaprenol <=> Undecaprenyl-diphospho-N-acetylmuramoyl-(N-acetylglucosamine)-L-alanyl-gamma-D-glutamyl-L-lysyl-D-alanyl-D-alanine. MurAc(oyl-L-Ala-D-gamma-Glu-L-Lys-D-Ala-D-Ala)-diphospho-undecaprenol + UDP-N-acetyl-alpha-D-glucosamine <=> Undecaprenyl-diphospho-N-acetylmuramoyl-(N-acetylglucosamine)-L-alanyl-gamma-D-glutamyl-L-lysyl-D-alanyl-D-alanine + UDP (R05662, EC 2.4.1.227). Catalysed by UDP-N-acetylglucosamine--N-acetylmuramyl-(pentapeptide) pyrophosphoryl-undecaprenol N-acetylglucosamine transferase: murG.
Undecaprenyl-diphospho-N-acetylmuramoyl-(N-acetylglucosamine)-L-alanyl-gamma-D-glutamyl-L-lysyl-D-alanyl-D-alanine <=> Undecaprenyl-diphospho-N-acetylmuramoyl-(N-acetylglucosamine)-L-alanyl-D-isoglutaminyl-L-lysyl-D-alanyl-D-alanine. ATP + Undecaprenyl-diphospho-N-acetylmuramoyl-(N-acetylglucosamine)-L-alanyl-gamma-D-glutamyl-L-lysyl-D-alanyl-D-alanine + Ammonia <=> ADP + Orthophosphate + Undecaprenyl-diphospho-N-acetylmuramoyl-(N-acetylglucosamine)-L-alanyl-D-isoglutaminyl-L-lysyl-D-alanyl-D-alanine (R05030, EC 6.3.5.13). Catalysed by lipid II isoglutaminyl synthase (glutamine-hydrolysing): SPPN_07790; lipid II isoglutaminyl synthase (glutamine-hydrolysing): SPPN_07785.
Undecaprenyl-diphospho-N-acetylmuramoyl-(N-acetylglucosamine)-L-alanyl-gamma-D-glutamyl-L-lysyl-D-alanyl-D-alanine <=> Undecaprenyl-diphospho-N-acetylmuramoyl-(N-acetylglucosamine)-L-alanyl-gamma-D-glutamyl-L-lysyl-(L-alanyl)-D-alanyl-D-alanine. L-Alanyl-tRNA + Undecaprenyl-diphospho-N-acetylmuramoyl-(N-acetylglucosamine)-L-alanyl-gamma-D-glutamyl-L-lysyl-D-alanyl-D-alanine <=> tRNA(Ala) + Undecaprenyl-diphospho-N-acetylmuramoyl-(N-acetylglucosamine)-L-alanyl-gamma-D-glutamyl-L-lysyl-(L-alanyl)-D-alanyl-D-alanine (R08779, EC 2.3.2.10). Catalysed by serine/alanine adding enzyme: SPPN_03240.
Undecaprenyl-diphospho-N-acetylmuramoyl-(N-acetylglucosamine)-L-alanyl-gamma-D-glutamyl-L-lysyl-(L-alanyl)-D-alanyl-D-alanine <=> Undecaprenyl-diphospho-N-acetylmuramoyl-(N-acetylglucosamine)-L-alanyl-gamma-D-glutamyl-L-lysyl-(L-alanyl-L-alanyl)-D-alanyl-D-alanine. L-Alanyl-tRNA + Undecaprenyl-diphospho-N-acetylmuramoyl-(N-acetylglucosamine)-L-alanyl-gamma-D-glutamyl-L-lysyl-(L-alanyl)-D-alanyl-D-alanine <=> tRNA(Ala) + Undecaprenyl-diphospho-N-acetylmuramoyl-(N-acetylglucosamine)-L-alanyl-gamma-D-glutamyl-L-lysyl-(L-alanyl-L-alanyl)-D-alanyl-D-alanine (R08780, EC 2.3.2.-). Catalysed by alanine adding enzyme: SPPN_03245.
XTP <=> Xanthosine 5'-phosphate. XTP + H2O <=> Xanthosine 5'-phosphate + Diphosphate (R02720, EC 3.6.1.66). Catalysed by XTP/dITP diphosphohydrolase: SPPN_09635.
Pantetheine <=> Pantetheine 4'-phosphate. ATP + Pantetheine <=> ADP + Pantetheine 4'-phosphate (R02971, EC 2.7.1.33). Catalysed by type I pantothenate kinase: SPPN_04240.
3-Mercaptolactate <=> Mercaptopyruvate. 3-Mercaptolactate + NAD+ <=> Mercaptopyruvate + NADH + H+ (R03104, EC 1.1.1.27). Catalysed by L-lactate dehydrogenase: ldh.
UDP-N-acetylmuramoyl-L-alanine <=> UDP-N-acetylmuramate. ATP + UDP-N-acetylmuramate + L-Alanine <=> ADP + Orthophosphate + UDP-N-acetylmuramoyl-L-alanine (R03193, EC 6.3.2.8). Catalysed by UDP-N-acetylmuramate--alanine ligase: murC (SPPN_07460).
O-Acetyl-L-homoserine <=> L-Cystathionine. O-Acetyl-L-homoserine + L-Cysteine <=> L-Cystathionine + Acetate (R03217, EC 2.5.1.48). Catalysed by cystathionine gamma-synthase: SPPN_07480.
Carbamate <=> Carbamoyl phosphate. ATP + Carbamate <=> ADP + Carbamoyl phosphate (R01395, EC 6.3.5.5). Catalysed by carbamoyl-phosphate synthase large subunit: carB; carbamoyl-phosphate synthase small subunit: SPPN_06340.
L-Selenocysteine <=> L-Alanine + Hydrogen selenide. L-Selenocysteine + Reduced acceptor <=> Hydrogen selenide + L-Alanine + Acceptor (R03599, EC 4.4.1.16). Catalysed by cysteine desulfurase / selenocysteine lyase: SPPN_04405.
Glutaminyl-tRNA <=> L-Glutamyl-tRNA(Gln). Glutaminyl-tRNA + L-Glutamate + Orthophosphate + ADP <=> L-Glutamyl-tRNA(Gln) + L-Glutamine + ATP + H2O (R03905, EC 6.3.5.7). Catalysed by aspartyl-tRNA(Asn)/glutamyl-tRNA(Gln) amidotransferase subunit A: gatA (SPPN_02725); aspartyl-tRNA(Asn)/glutamyl-tRNA(Gln) amidotransferase subunit B: gatB (SPPN_02720); aspartyl-tRNA(Asn)/glutamyl-tRNA(Gln) amidotransferase subunit C: gatC (SPPN_02730).
L-Glutamyl-tRNA(Gln) <=> L-Glutamate. ATP + L-Glutamate + tRNA(Gln) <=> AMP + Diphosphate + L-Glutamyl-tRNA(Gln) (R03651, EC 6.1.1.24). Catalysed by nondiscriminating glutamyl-tRNA synthetase: gltX.
Globoside <=> alpha-D-Galactosyl-(1->4)-beta-D-galactosyl-(1->4)-beta-D-glucosyl-(1<->1)-ceramide. alpha-D-Galactosyl-(1->4)-beta-D-galactosyl-(1->4)-beta-D-glucosyl-(1<->1)-ceramide + N-Acetyl-D-galactosamine <=> Globoside + H2O (R04184, EC 3.2.1.52). Catalysed by hexosaminidase: SPPN_00830, SPPN_10995.
N-Acetyl-D-galactosaminyl-(N-acetylneuraminyl)-D-galactosyl-D-glucosylceramide <=> GM3. N-Acetyl-D-galactosaminyl-(N-acetylneuraminyl)-D-galactosyl-D-glucosylceramide + H2O <=> GM3 + N-Acetyl-D-galactosamine (R04586, EC 3.2.1.52). Catalysed by hexosaminidase: SPPN_00830, SPPN_10995.
GM3 <=> Lactosylceramide. Lactosylceramide + N-Acetylneuraminate <=> GM3 + H2O (R03491, EC 3.2.1.18). Catalysed by sialidase-1: SPPN_08220.
L-Selenocysteine <=> L-Selenocystathionine. O-Phosphorylhomoserine + L-Selenocysteine <=> L-Selenocystathionine + Orthophosphate (R04944, EC 2.5.1.48). Catalysed by cystathionine gamma-synthase: SPPN_07480.
L-Selenocystathionine <=> Selenohomocysteine. L-Selenocystathionine + H2O <=> Selenohomocysteine + Ammonia + Pyruvate (R04941, EC 4.4.1.13). Catalysed by cysteine-S-conjugate beta-lyase: SPPN_07475.
Selenohomocysteine <=> L-Selenomethionine. Selenohomocysteine + 5-Methyltetrahydropteroyltri-L-glutamate <=> L-Selenomethionine + Tetrahydropteroyltri-L-glutamate (R09365, EC 2.1.1.14). Catalysed by 5-methyltetrahydropteroyltriglutamate--homocysteine methyltransferase: SPPN_03105.
L-Selenomethionine <=> Selenomethionyl-tRNA(Met). ATP + L-Selenomethionine + tRNA(Met) <=> AMP + Diphosphate + Selenomethionyl-tRNA(Met) (R04773, EC 6.1.1.10). Catalysed by methionyl-tRNA synthetase: SPPN_04035.
L-Selenocysteine <=> L-Selenocystathionine. O-Succinyl-L-homoserine + L-Selenocysteine <=> L-Selenocystathionine + Succinate (R04946, EC 2.5.1.48). Catalysed by cystathionine gamma-synthase: SPPN_07480.
GA2 <=> Lactosylceramide. GA2 + H2O <=> Lactosylceramide + N-Acetyl-D-galactosamine (R03492, EC 3.2.1.52). Catalysed by hexosaminidase: SPPN_00830, SPPN_10995.
trans-3-Chloroallyl aldehyde <=> trans-3-Chloro-2-propene-1-ol. trans-3-Chloro-2-propene-1-ol + NAD+ <=> trans-3-Chloroallyl aldehyde + NADH + H+ (R05233, EC 1.1.1.1). Catalysed by alcohol dehydrogenase: SPPN_10495; acetaldehyde dehydrogenase / alcohol dehydrogenase: SPPN_10360; alcohol dehydrogenase, propanol-preferring: SPPN_02165.
cis-3-Chloroallyl aldehyde <=> cis-3-Chloro-2-propene-1-ol. cis-3-Chloro-2-propene-1-ol + NAD+ <=> cis-3-Chloroallyl aldehyde + NADH + H+ (R05234, EC 1.1.1.1). Catalysed by alcohol dehydrogenase: SPPN_10495; acetaldehyde dehydrogenase / alcohol dehydrogenase: SPPN_10360; alcohol dehydrogenase, propanol-preferring: SPPN_02165.
4-Chlorocatechol <=> 5-Chloro-2-hydroxymuconic semialdehyde. 4-Chlorocatechol + Oxygen <=> 5-Chloro-2-hydroxymuconic semialdehyde (R05406, EC 1.13.11.2). Catalysed by catechol 2,3-dioxygenase: SPPN_00875.
Maltose 6'-phosphate <=> Maltose. Maltose 6'-phosphate + H2O <=> Maltose + Orthophosphate (R10486, EC 3.1.3.90). Catalysed by maltose 6'-phosphate phosphatase: SPPN_03850.
Propan-2-ol <=> Acetone. Propan-2-ol + NAD+ <=> Acetone + NADH + H+ (R10703, EC 1.1.1.-). Catalysed by alcohol dehydrogenase: SPPN_10495.
L-Allothreonine <=> L-2-Amino-3-oxobutanoic acid. L-Allothreonine + NADP+ <=> L-2-Amino-3-oxobutanoic acid + NADPH + H+ (R10851, EC 1.1.1.381). Catalysed by 3-hydroxy acid dehydrogenase / malonic semialdehyde reductase: SPPN_09720.
(S)-2-Aminobutanoate <=> 2-Oxobutanoate. (S)-2-Aminobutanoate + 2-Oxoglutarate <=> 2-Oxobutanoate + L-Glutamate (R10991, EC 2.6.1.42). Catalysed by branched-chain amino acid aminotransferase: SPPN_04345.
gamma-L-Glutamyl-L-2-aminobutyrate <=> Ophthalmate. ATP + gamma-L-Glutamyl-L-2-aminobutyrate + Glycine <=> ADP + Orthophosphate + Ophthalmate (R10994, EC 6.3.2.3). Catalysed by glutathione synthase: SPPN_10425.
Acyl-[acyl-carrier protein] <=> Acyl phosphate. Acyl-[acyl-carrier protein] + Orthophosphate <=> Acyl phosphate + Acyl-carrier protein (R12240, EC 2.3.1.274). Catalysed by phosphate acyltransferase: SPPN_00590.
Acyl-[acyl-carrier protein] + Malonyl-[acyl-carrier protein] <=> 3-Oxoacyl-[acyl-carrier protein] + CO2 + Acyl-carrier protein (R02768, EC 2.3.1.179). Catalysed by 3-oxoacyl-[acyl-carrier-protein] synthase II: SPPN_02675.

[Other genes on the map]
SPPN_08140: penicillin-binding protein 2B [K00687]
SPPN_07415: F0F1 ATP synthase subunit A [K02108]
SPPN_07410: F0F1 ATP synthase subunit B [K02109]
SPPN_07420: F0F1 ATP synthase subunit C [K02110]
SPPN_07400: F0F1 ATP synthase subunit alpha [K02111; EC 7.1.2.2, 7.2.2.1]
SPPN_07390: F0F1 ATP synthase subunit beta [K02112; EC 7.1.2.2, 7.2.2.1]
SPPN_07405: F0F1 ATP synthase subunit delta [K02113]
atpC (SPPN_07385): F0F1 ATP synthase subunit epsilon [K02114]
SPPN_07395: F0F1 ATP synthase subunit gamma [K02115]
SPPN_07045: glucosamine-6-phosphate deaminase [K02564; EC 3.5.99.6]
SPPN_10645: penicillin-binding protein 1B [K03693]
SPPN_02185: penicillin-binding protein 1a [K05366; EC 2.4.99.28, 3.4.16.4]
SPPN_04420: D-alanyl-D-alanine carboxypeptidase [K07258; EC 3.4.16.4]
SPPN_03310: D-alanyl-D-alanine carboxypeptidase [K07260; EC 3.4.17.14]
SPPN_10330: penicillin-binding protein 2A [K12555; EC 2.4.99.28, 3.4.16.4]
SPPN_02335: penicillin-binding protein 2X [K12556]

[Modules complete in this genome]
Valine/isoleucine biosynthesis, pyruvate => valine / 2-oxobutanoate => isoleucine (M00019)
Cysteine biosynthesis, serine => cysteine (M00021)
Tryptophan biosynthesis, chorismate => tryptophan (M00023)
Riboflavin biosynthesis, plants and bacteria, GTP => riboflavin/FMN/FAD (M00125)
C10-C20 isoprenoid biosynthesis, bacteria (M00364)
De novo purine biosynthesis, PRPP + glutamine => IMP (M00048)
Adenine ribonucleotide biosynthesis, IMP => ADP,ATP (M00049)
Guanine ribonucleotide biosynthesis, IMP => GDP,GTP (M00050)
Pyrimidine ribonucleotide biosynthesis, UMP => UDP/UTP,CDP/CTP (M00052)
Deoxyribonucleotide biosynthesis, ADP/GDP/CDP/UDP => dATP/dGTP/dCTP/dUTP (M00053)
C1-unit interconversion, prokaryotes (M00140)
Glycolysis, core module involving three-carbon compounds (M00002)
PRPP biosynthesis, ribose-5P => PRPP (M00005)
Pentose phosphate pathway, oxidative phase, glucose-6P => ribulose-5P (M00006)
Glycolysis (Embden-Meyerhof pathway), glucose => pyruvate (M00001)
Proline biosynthesis, glutamate => proline (M00015)
Methionine biosynthesis, aspartate => homoserine => methionine (M00017)
Threonine biosynthesis, aspartate => homoserine => threonine (M00018)
Coenzyme A biosynthesis, pantothenate => CoA (M00120)
UDP-Glc biosynthesis, Glc => UDP-Glc (M00549)
Galactose degradation, Leloir pathway, galactose => alpha-D-glucose-1P (M00632)
UDP-Gal biosynthesis, Gal => UDP-Gal (M00554)
Isoleucine biosynthesis, threonine => 2-oxobutanoate => isoleucine (M00570)
F-type ATPase, prokaryotes and chloroplasts (M00157)
Phosphate acetyltransferase-acetate kinase pathway, acetyl-CoA => acetate (M00579)
Leucine biosynthesis, 2-oxoisovalerate => 2-oxoisocaproate (M00432)
Fatty acid biosynthesis, initiation (M00082)
Fatty acid biosynthesis, elongation (M00083)
Glycogen degradation, glycogen => glucose-6P (M00855)
Glycogen biosynthesis, glucose-1P => glycogen/starch (M00854)
Pyrimidine deoxyribonucleotide biosynthesis, UDP => dTTP (M00938)
UDP-GlcNAc biosynthesis, prokaryotes, Fru-6P => UDP-GlcNAc (M00909)
Pyridoxal phosphate biosynthesis, R5P + glyceraldehyde-3P + glutamine => pyridoxal-P (M00916)
Thiamine salvage pathway, HMP/HET => TMP (M00899)
UDP-MurNAc biosynthesis, Fru-6P => UDP-MurNAc (M00995)
UDP-D-FucNAc4N biosynthesis, UDP-GlcNAc => UDP-D-FucNAc4N (M01037)
PreQ1 biosynthesis, GTP => 7-Aminomethyl-7-deazaguanine (M00988)
UDP-Galf biosynthesis, UDP-Glc => UDP-Galf (M01004)

[Related pathways]
Glycolysis / Gluconeogenesis; Pentose phosphate pathway; Pentose and glucuronate interconversions; Fructose and mannose metabolism; Galactose metabolism; Fatty acid biosynthesis; Mycolic acid biosynthesis; Oxidative phosphorylation; Arginine biosynthesis; Purine metabolism; Pyrimidine metabolism; Alanine, aspartate and glutamate metabolism; Glycine, serine and threonine metabolism; Monobactam biosynthesis; Cysteine and methionine metabolism; Valine, leucine and isoleucine degradation; Valine, leucine and isoleucine biosynthesis; Lysine biosynthesis; Arginine and proline metabolism; Carbapenem biosynthesis; Benzoate degradation; Phenylalanine, tyrosine and tryptophan biosynthesis; Taurine and hypotaurine metabolism; Selenocompound metabolism; Cyanoamino acid metabolism; D-Amino acid metabolism; Glutathione metabolism; Starch and sucrose metabolism; Other glycan degradation; Amino sugar and nucleotide sugar metabolism; Streptomycin biosynthesis; Biosynthesis of various nucleotide sugars; Exopolysaccharide biosynthesis; Peptidoglycan biosynthesis; Teichoic acid biosynthesis; Glycerolipid metabolism; Glycerophospholipid metabolism; Sphingolipid metabolism; Pyruvate metabolism; Xylene degradation; Chloroalkane and chloroalkene degradation; Naphthalene degradation; Glyoxylate and dicarboxylate metabolism; Propanoate metabolism; Butanoate metabolism; C5-Branched dibasic acid metabolism; One carbon pool by folate; Methane metabolism; Carbon fixation by Calvin cycle; Other carbon fixation pathways; Thiamine metabolism; Riboflavin metabolism; Vitamin B6 metabolism; Nicotinate and nicotinamide metabolism; Pantothenate and CoA biosynthesis; Biotin metabolism; Folate biosynthesis; Porphyrin metabolism; Terpenoid backbone biosynthesis; Nitrogen metabolism; Sulfur metabolism
